795 (SBRG/Pseudomonas_putida_GEMs): Methionine Metabolism
Organism: an organism or community that the file does not name
15 reactions and 19 genes.
The model file names no subsystems; reactions are grouped by the subsystem or pathway that their identifiers have in BiGG, VMH, KEGG or MetaCyc, so a group may be only a fragment of its pathway.

reaction | equation | compartment | EC | gene rule | PMID
CYSTL: cystathionine b lyase | L-Cystathionine + H2O -> L-Homocysteine + Ammonium + Pyruvate | cytosol | 4.4.1.8 | - | -
METS: methionine synthase | 5-Methyltetrahydrofolate + L-Homocysteine -> H+ + L-Methionine + 5,6,7,8-Tetrahydrofolate | cytosol | 2.1.1.13 | PP_2698 or PP_2375 | -
METAT: methionine adenosyltransferase | ATP + H2O + L-Methionine -> S-Adenosyl-L-methionine + Phosphate + Diphosphate | cytosol | 2.5.1.6 | PP_4967 | -
METGL: methionine g lyase | H2O + L-Methionine -> 2-Oxobutanoate + Methanethiol + Ammonium | cytosol | 4.4.1.11 | 12633_03405 or 12633_04556 | -
METOX1s: methionine oxidation spontaneous | Hydrogen peroxide + L-Methionine -> H2O + L-Methionine Sulfoxide | cytosol | - | PP_s0001 | -
METSOXR1: L methionine S oxide reductase | L-Methionine Sulfoxide + Reduced thioredoxin -> H2O + L-Methionine + Oxidized thioredoxin | cytosol | 1.8.4.5 | (PP_0336 and PP_5069) or (PP_0336 and PP_5215) or (PP_0336 and PP_0510) | -
METOX2s: methionine oxidation 2 spontaneous | Hydrogen peroxide + L-Methionine -> H2O + L-methionine-R-sulfoxide | cytosol | - | PP_s0001 | -
METSOXR2: L methionine R sulfoxide reductase | L-methionine-R-sulfoxide + Reduced thioredoxin -> H2O + L-Methionine + Oxidized thioredoxin | cytosol | 1.8.4.14 | (PP_0336 and PP_5069) or (PP_0336 and PP_5215) or (PP_0336 and PP_0510) or 12633_01436 | -
METNA: L-amino acid N-acyltransferase | Acetyl-CoA + L-Methionine <-> N-Acetylmethionine + CoA + H+ | cytosol | - | PP_4846 | -
HSERTA: homoserine O trans acetylase | Acetyl-CoA + L-Homoserine <-> O Acetyl L homoserine + CoA | cytosol | 2.3.1.31 | PP_5097 and PP_5098 | -
AHSERL2: O acetylhomoserine thiol lyase | O Acetyl L homoserine + Hydrogen sulfide -> Acetate + H+ + L-Homocysteine | cytosol | 4.2.99.8 | PP_2001 | -
AHCi: Adenosylhomocysteinase | S-Adenosyl-L-homocysteine + H2O -> Adenosine + L-Homocysteine | cytosol | 3.3.1.1 | 12633_05095 | -
CBL: Cystathionine beta-lyase | L-Cystathionine + H2O -> L-Homocysteine + Ammonium + Pyruvate | chloroplast | 4.4.1.8 | 12633_04156 | -
MS: 5-methyltetrahydropteroyltriglutamate---homocysteine S-methyltransferase | H+ + L-Homocysteine + 5 Methyltetrahydropteroyltri L glutamate -> Tetrahydropteroyltri L glutamate + L-Methionine | mitochondrion | 2.1.1.14 | 12633_04655 | -
AHCYSNS: S-adenosylhomocysteine nucleosidase | S-Adenosyl-L-homocysteine + H2O -> Adenine + S-Ribosyl-L-homocysteine | cytosol | 3.2.2.9 | 12633_02768 | -